1496.17322.PATRIC.KEGGprot.bhi (csbl/cdifficile_diet_interactions): Limonene and pinene degradation
Organism: an organism or community that the file does not name
3 reactions and 5 genes.
The model file names no subsystems; reactions are grouped by the subsystem or pathway that their identifiers have in BiGG, VMH, KEGG or MetaCyc, so a group may be only a fragment of its pathway.
Gene identifiers with a prefix, such as mgk:FSB76_22210, appear to be sequence matches in KEGG and can belong to other species.

- (4S,7R)-4-Isopropenyl-7-methyl-2-oxo-oxepanone + H2O => (3S)-6-Hydroxy-3-isopropenyl-heptanoate + H+ in the cytosol. 4-isopropenyl-7-methyloxepan-2-one lactonohydrolase (EC 3.1.1.83), encoded by mgk:FSB76_22210 or lmoi:VV02_16325 or kphy:AOZ06_24390.
- Perillyl alcohol + NAD <=> Perillaldehyde + NADH + H+ in the cytosol. Perillyl-alcohol:NAD+ oxidoreductase (EC 1.1.1.144), encoded by ag:AAC25032.
- Perillaldehyde + H2O + NAD <=> Perillic acid + NADH + 2 H+ in the cytosol. Aldehyde:NAD+ oxidoreductase (EC 1.2.1.3), encoded by cdf:CD630_22060.